Valine, leucine and isoleucine degradation in Corynebacterium pseudotuberculosis P54B96
Subsystem of Path2Models BMID000000141004, a genome-scale metabolic model of Corynebacterium pseudotuberculosis P54B96. It holds 16 reactions and 11 genes.
The model assigns no subsystems; reactions are grouped by the KEGG pathway of their KEGG reaction, so a group may be only a fragment of its pathway. Arrows are two-way because the pipeline did not curate directions.

- H2O + 3-methylbut-2-enoyl-CoA <=> 3-hydroxyisovaleryl-CoA in the intracellular. 3-Hydroxyisopentyl-CoA hydro-lyase (EC 4.2.1.17), encoded by CpP54B96_0622.
- H2O + 2-methylbut-2-enoyl-CoA <=> (2S,3S)-3-hydroxy-2-methylbutanoyl-CoA(4-) in the intracellular. (2S,3S)-3-Hydroxy-2-methylbutanoyl-CoA hydro-liase (EC 4.2.1.17), encoded by CpP54B96_0622.
- succinyl-CoA(5-) <=> (R)-methylmalonyl-CoA(5-) in the intracellular. (R)-Methylmalonyl-CoA CoA-carbonylmutase (EC 5.4.99.2), encoded by CpP54B96_1084 or CpP54B96_1085.
- (R)-methylmalonyl-CoA(5-) <=> (S)-methylmalonyl-CoA(5-) in the intracellular. Methylmalonyl-CoA epimerase (EC 5.1.99.1), encoded by CpP54B96_0865.
- H(+) + (S)-methylmalonyl-CoA(5-) + ADP + phosphate <=> ATP + bicarbonate + propionyl-CoA(4-) in the intracellular. Propanoyl-CoA:carbon-dioxide ligase (ADP-forming) (EC 6.4.1.3), encoded by CpP54B96_0493 or CpP54B96_0494.
- H2O + methacrylyl-CoA <=> (S)-3-hydroxyisobutyryl-CoA in the intracellular. (S)-3-Hydroxyisobutyryl-CoA hydro-lyase (EC 4.2.1.17), encoded by CpP54B96_0622.
- H2O + L-isoleucine zwitterion + dioxygen <=> NH4(+) + hydrogen peroxide + (S)-3-methyl-2-oxovalerate in the intracellular. L-Isoleucine:oxygen oxidoreductase (deaminating) (EC 1.4.3.2), encoded by CpP54B96_1456.
- 2-oxoglutarate + L-isoleucine zwitterion <=> (S)-3-methyl-2-oxovalerate + L-glutamate in the intracellular. L-Isoleucine:2-oxoglutarate aminotransferase (EC 2.6.1.42, 2.6.1.67), encoded by CpP54B96_1456.
- 2 H(+) + (S)-3-methyl-2-oxovalerate + Thiamine diphosphate <=> CO(2) + 2-Methyl-1-hydroxybutyl-TPP in the intracellular. R07603 (EC 1.2.4.4), encoded by CpP54B96_0244 or CpP54B96_0479.
- H(+) + [Dihydrolipoyllysine-residue (2-methylpropanoyl)transferase] S-(2-methylbutanoyl)dihydrolipoyllysine + Thiamine diphosphate <=> 2-Methyl-1-hydroxybutyl-TPP + Enzyme N6-(lipoyl)lysine in the intracellular. R07604 (EC 1.2.4.4), encoded by CpP54B96_0244 or CpP54B96_0479.
- H(+) + NADH(2-) + Enzyme N6-(lipoyl)lysine <=> dihydrolipoylprotein + NAD(+) in the intracellular. enzyme N6-(dihydrolipoyl)lysine:NAD+ oxidoreductase (EC 1.8.1.4), encoded by CpP54B96_0244 or CpP54B96_0479 or CpP54B96_1525.
- dihydrolipoylprotein + 2-methylbutanoyl-CoA <=> CoA + [Dihydrolipoyllysine-residue (2-methylpropanoyl)transferase] S-(2-methylbutanoyl)dihydrolipoyllysine in the intracellular. (S)-2-methylbutanoyl-CoA:enzyme N6-(dihydrolipoyl)lysine S-(2-methylbutanoyl)transferase (EC 2.3.1.168), encoded by CpP54B96_0244 or CpP54B96_0479.
- H(+) + NADH(2-) + NH4(+) + 4-methyl-2-oxopentanoate <=> L-leucine zwitterion + H2O + NAD(+) in the intracellular. L-leucine:NAD+ oxidoreductase (deaminating) (EC 1.4.1.9), encoded by CpP54B96_1456.
- 4-methyl-2-oxopentanoate + L-glutamate <=> L-leucine zwitterion + 2-oxoglutarate in the intracellular. L-Leucine:2-oxoglutarate aminotransferase (EC 2.6.1.42, 2.6.1.6, 2.6.1.67), encoded by CpP54B96_1456.
- 3-methyl-2-oxobutanoate + L-glutamate <=> L-valine zwitterion + 2-oxoglutarate in the intracellular. L-Valine:2-oxoglutarate aminotransferase (EC 2.6.1.42, 2.6.1.6), encoded by CpP54B96_1456 or CpP54B96_1957.
- H(+) + NADH(2-) + NH4(+) + 3-methyl-2-oxobutanoate <=> L-valine zwitterion + H2O + NAD(+) in the intracellular. L-Valine:NAD+ oxidoreductase(deaminating) (EC 1.4.1.23, 1.4.1.9), encoded by CpP54B96_1456 or CpP54B96_1957.